# Cardiolipin Biosynthesis CL(18:2(9Z,12Z)/20:4(5Z,8Z,11Z,14Z)/22:5(7Z,10Z,13Z,16Z,19Z)/18:2(9Z,12Z)) (SMP0094941, PW095962)

Organism: Rattus norvegicus
Category: Metabolic

## Description
Cardiolipin (CL) is an important component of the inner mitochondrial membrane where it constitutes about 20% of the total lipid composition. It is essential for the optimal function of numerous enzymes that are involved in mitochondrial energy metabolism (Wikipedia). Cardiolipin biosynthesis occurs mainly in the mitochondria, but there also exists an alternative synthesis route for CDP-diacylglycerol that takes place in the endoplasmic reticulum. This second route may supplement this pathway. All membrane-localized enzymes are coloured dark green in the image. First, dihydroxyacetone phosphate (or glycerone phosphate) from glycolysis is used by the cytosolic enzyme glycerol-3-phosphate dehydrogenase [NAD(+)] to synthesize sn-glycerol 3-phosphate. Second, the mitochondrial outer membrane enzyme glycerol-3-phosphate acyltransferase esterifies an acyl-group to the sn-1 position of sn-glycerol 3-phosphate to form 1-acyl-sn-glycerol 3-phosphate (lysophosphatidic acid or LPA). Third, the enzyme 1-acyl-sn-glycerol-3-phosphate acyltransferase converts LPA into phosphatidic acid (PA or 1,2-diacyl-sn-glycerol 3-phosphate) by esterifying an acyl-group to the sn-2 position of the glycerol backbone. PA is then transferred to the inner mitochondrial membrane to continue cardiolipin synthesis. Fourth, magnesium-dependent phosphatidate cytidylyltransferase catalyzes the conversion of PA into CDP-diacylglycerol. Fifth, CDP-diacylglycerol--glycerol-3-phosphate 3-phosphatidyltransferase synthesizes phosphatidylglycerophosphate (PGP). Sixth, phosphatidylglycerophosphatase and protein-tyrosine phosphatase dephosphorylates PGP to form phosphatidylglycerol (PG). Last, cardiolipin synthase catalyzes the synthesis of cardiolipin by transferring a phosphatidyl group from a second CDP-diacylglycerol to PG. It requires a divalent metal cation cofactor.

## Proteins
Phosphatidate cytidylyltransferase (Cds2, G3V8W2); Phosphatidylglycerophosphatase and protein-tyrosine phosphatase 1 (Ptpmt1, G3V7B6); CDP-diacylglycerol--glycerol-3-phosphate 3-phosphatidyltransferase (Pgs1, D4A5W8); Cardiolipin synthase (CMP-forming) (Crls1, Q5U2V5); Glycerol-3-phosphate dehydrogenase [NAD(+)] (Gpd1l, D3ZAP9); Glycerol-3-phosphate acyltransferase 2, mitochondrial (Gpat2, D3ZI76); 1-acylglycerol-3-phosphate O-acyltransferase 1

## Metabolites
Arachidonyl-CoA; CDP-DG(18:2(9Z,12Z)/20:4(5Z,8Z,11Z,14Z)); CDP-DG(22:5(7Z,10Z,13Z,16Z,19Z)/18:2(9Z,12Z)); CL(18:2(9Z,12Z)/20:4(5Z,8Z,11Z,14Z)/22:5(7Z,10Z,13Z,16Z,19Z)/18:2(9Z,12Z)); Coenzyme A; Cytidine monophosphate; Cytidine triphosphate; Dihydroxyacetone phosphate; Glycerol 3-phosphate; Hydrogen Ion; LPA(18:2(9Z,12Z)/0:0); Linoleoyl-CoA; NAD; NADH; PA(18:2(9Z,12Z)/20:4(5Z,8Z,11Z,14Z)); PG(18:2(9Z,12Z)/20:4(5Z,8Z,11Z,14Z)); PGP(18:2(9Z,12Z)/20:4(5Z,8Z,11Z,14Z)); Phosphate; Pyrophosphate; Water

## Reactions and transport
1. NADH + Dihydroxyacetone phosphate + Hydrogen Ion => NAD + Glycerol 3-phosphate; catalysed by Glycerol-3-phosphate dehydrogenase [NAD(+)], cytoplasmic (Gpd1l)
2. Linoleoyl-CoA + Glycerol 3-phosphate => Coenzyme A + LPA(18:2(9Z,12Z)/0:0); catalysed by Glycerol-3-phosphate acyltransferase 2, mitochondrial (Gpat2)
3. Arachidonyl-CoA + LPA(18:2(9Z,12Z)/0:0) => Coenzyme A + PA(18:2(9Z,12Z)/20:4(5Z,8Z,11Z,14Z)); catalysed by 1-acylglycerol-3-phosphate O-acyltransferase 1
4. Transport: PA(18:2(9Z,12Z)/20:4(5Z,8Z,11Z,14Z)) [Mitochondrial Outer Membrane] => PA(18:2(9Z,12Z)/20:4(5Z,8Z,11Z,14Z)) [Mitochondrial Inner Membrane]
5. Cytidine triphosphate + PA(18:2(9Z,12Z)/20:4(5Z,8Z,11Z,14Z)) => CDP-DG(18:2(9Z,12Z)/20:4(5Z,8Z,11Z,14Z)) + Pyrophosphate; catalysed by Phosphatidate cytidylyltransferase (Cds2); EC 2.7.7.41
6. CDP-DG(18:2(9Z,12Z)/20:4(5Z,8Z,11Z,14Z)) + Glycerol 3-phosphate => Cytidine monophosphate + PGP(18:2(9Z,12Z)/20:4(5Z,8Z,11Z,14Z)); catalysed by CDP-diacylglycerol--glycerol-3-phosphate 3-phosphatidyltransferase (Pgs1); EC 2.7.8.5
7. Water + PGP(18:2(9Z,12Z)/20:4(5Z,8Z,11Z,14Z)) => PG(18:2(9Z,12Z)/20:4(5Z,8Z,11Z,14Z)) + Phosphate; catalysed by Phosphatidylglycerophosphatase and protein-tyrosine phosphatase 1 (Ptpmt1)
8. CDP-DG(22:5(7Z,10Z,13Z,16Z,19Z)/18:2(9Z,12Z)) + PG(18:2(9Z,12Z)/20:4(5Z,8Z,11Z,14Z)) => Cytidine monophosphate + CL(18:2(9Z,12Z)/20:4(5Z,8Z,11Z,14Z)/22:5(7Z,10Z,13Z,16Z,19Z)/18:2(9Z,12Z)); catalysed by Cardiolipin synthase (CMP-forming) (Crls1)

## Linked pathways
Glycolysis via Dihydroxyacetone phosphate